One subsystem of 1639.993 (emmamglass/PATHGENN), a genome-scale metabolic model of Listeria monocytogenes: 74 reactions and 89 genes.
The model file names no subsystems; reactions are grouped by the subsystem or pathway that their identifiers have in BiGG, VMH, KEGG or MetaCyc, so a group may be only a fragment of its pathway.
The model names genes by KEGG entries, such as lmt:LMRG_02499. These are probably homologs, not this organism's own genes.

1. Phosphoribosylaminoimidazole-Succinocarboxamide Synthetase, EC 6.3.2.6
   L-Aspartate + 5'-Phosphoribosyl-4-carboxy-5-aminoimidazole + ATP -> SAICAR + ADP + Phosphate + 2 H+  (cytosol)
   Genes: lmt:LMRG_02499

2. 6-N-(1,2-Dicarboxyethyl)Amp Amp-Lyase, EC 4.3.2.2
   SAICAR <-> Fumarate + AICAR  (cytosol)
   Genes: lmt:LMRG_02498

3. 6-N-(1,2-dicarboxyethyl)AMP AMP-lyase, EC 4.3.2.2
   Adenylosuccinate <-> AMP + Fumarate  (cytosol)
   Genes: lmt:LMRG_02498

4. 10-Formyltetrahydrofolate:5'-phosphoribosyl-5-amino-4-, EC 2.1.2.3
   10-Formyltetrahydrofolate + AICAR <-> Tetrahydrofolate + FAICAR  (cytosol)
   Genes: lmt:LMRG_02506

5. Phosphoribosylglycinamide Formyltransferase, EC 2.1.2.2
   10-Formyltetrahydrofolate + GAR <-> H+ + Tetrahydrofolate + N-Formyl-GAR  (cytosol)
   Genes: lmt:LMRG_02505

6. Phosphoribosylformylglycinamidine Synthase, EC 6.3.5.3
   N-Formyl-GAR + H2O + ATP + L-Glutamine -> 5'-Phosphoribosylformylglycinamidine + ADP + Phosphate + L-Glutamate + H+  (cytosol)
   Genes: hco:LOKO_01542 or taci:TDSAC_1210 or tnr:Thena_1233

7. Phosphoribosylformylglycinamidine Cyclo-Ligase, EC 6.3.3.1
   ATP + 5'-Phosphoribosylformylglycinamidine <-> ADP + Phosphate + H+ + AIR  (cytosol)
   Genes: clt:CM240_2724 or ruk:A4V00_16220 or lmt:LMRG_02504

8. 5-Amino-1-(5-Phospho-D-Ribosyl)Imidazole:Carbon-Dioxide Ligase (Adp-Forming), EC 6.3.4.18
   AIR + ATP + H2CO3 -> 5-phosphoribosyl-5-carboxyaminoimidazole + ADP + Phosphate + 2 H+  (cytosol)
   Genes: lmo:lmo1774

9. IMP 1,2-hydrolase (decyclizing), EC 2.1.2.3, 3.5.4.10
   FAICAR -> IMP + H2O  (cytosol)
   Genes: lmt:LMRG_02506

10. 5'-AMP nucleotidase, EC 3.1.3.5, 3.1.3.99
   H2O + IMP <-> Phosphate + Inosine  (cytosol)
   Genes: pbut:DTO10_09525 or bih:BIP78_1623 or lmod:LMON_0129 or pdh:B9T62_01610

11. IMP dehydrogenase, EC 1.1.1.205
   H2O + NAD + IMP <-> NADH + H+ + XMP  (cytosol)
   Genes: lmt:LMRG_02381 or mif:Metin_1180 or halp:DOS48_04445 or lmo:lmo2758

12. Gmp Synthetase, EC 6.3.4.1, 6.3.5.2
   XMP + ATP + NH3 -> GMP + PPi + AMP + 3 H+  (cytosol)
   Genes: lmt:LMRG_00558 or lpp:lpp2859

13. Guanylate Kinase, EC 2.7.4.8
   ATP + H+ + GMP <-> ADP + GDP  (cytosol)
   Genes: lmo:lmo1827

14. 5'-AMP nucleotidase, EC 3.1.3.5
   H2O + GMP <-> Phosphate + Guanosine  (cytosol)
   Genes: pbut:DTO10_09525 or bih:BIP78_1623 or lmod:LMON_0129 or pdh:B9T62_01610

15. GMP synthase, EC 6.3.5.2
   H2O + ATP + L-Glutamine + XMP -> PPi + AMP + L-Glutamate + 3 H+ + GMP  (cytosol)
   Genes: lmt:LMRG_00558 or lpp:lpp2859

16. Xanthosine 5'-Phosphate Phosphohydrolase, EC 3.1.3.5
   H2O + XMP -> Phosphate + Xanthosine  (cytosol)
   Genes: pbut:DTO10_09525 or bih:BIP78_1623 or lmod:LMON_0129 or pdh:B9T62_01610

17. ADENYLOSUCCINATE-SYNTHASE-RXN, EC 6.3.4.4
   GTP + L-Aspartate + IMP -> Adenylosuccinate + Phosphate + GDP + 2 H+  (cytosol)
   Genes: lmt:LMRG_02485

18. Adenylate Cyclase, Nucleus, EC 4.6.1.1
   ATP -> PPi + H+ + cAMP  (cytosol)
   Genes: lbo:LBWT_16550 or apm:HIMB5_00008340 or teh:GKE56_07695 or mlg:CWB41_11695 or aba:Acid345_2395 or bof:FQV39_14950 or lfs:HFV01_24045 or puv:PUV_17270 or cap:CLDAP_05270 or arp:NIES39_E02730 or mmic:RN08_1798 or ter:Tery_3412

19. Adenosine 3',5'-Phosphate 5'-Nucleotidohydrolase, Nucleus, EC 3.1.4.17, 3.1.4.53
   cAMP + H2O -> AMP + H+  (cytosol)
   Genes: halg:HUG10_17610 or nic:DSQ20_08145 or fsy:FsymDg_3445 or ccoh:SAMEA4530647_0482

20. Guanylate Cyclase, Nucleus, EC 4.6.1.1, 4.6.1.2
   GTP -> cGMP + PPi + H+  (cytosol)
   Genes: lbo:LBWT_16550 or apm:HIMB5_00008340 or teh:GKE56_07695 or mlg:CWB41_11695 or aba:Acid345_2395 or bof:FQV39_14950 or lfs:HFV01_24045 or puv:PUV_17270 or cap:CLDAP_05270 or arp:NIES39_E02730 or mmic:RN08_1798 or ter:Tery_3412

21. Adp-Ribose Pyrophosphatase, EC 3.6.1.-, 3.6.1.13, 3.6.1.21
   ADPribose + H2O -> AMP + 2 H+ + ribose-5-phosphate  (cytosol)
   Genes: masy:DPH57_01655 or lmo:lmo1965

22. Sulfate Adenylyltransferase, EC 2.7.7.4
   PPi + APS -> Sulfate + ATP  (cytosol)
   Genes: nio:NITINOP_1277 or dvn:HQ394_03370 or fer:FNB15_04195 or bsk:BCA52141_I1379 or pmob:HG718_01310 or rpe:RPE_1761

23. Adenylylsulfate Kinase, EC 2.7.1.25
   ATP + APS <-> ADP + 3-phosphoadenylylsulfate + H+  (cytosol)
   Genes: nio:NITINOP_1277 or dvn:HQ394_03370 or fer:FNB15_04195 or bsk:BCA52141_I1379 or pmob:HG718_01310 or rpe:RPE_1761

24. 3.6.4.9-RXN, EC 3.6.1.15, 3.6.1.3, 3.6.1.5
   H2O + ATP -> ADP + Phosphate + H+  (cytosol)
   Genes: mmet:MCMEM_1083 or aaxa:NCTC10138_00241 or saf:SULAZ_1426 or crn:CAR_c19150 or cmq:B840_02390 or aft:BBF96_01750 or lmo:lmo1853 or gps:C427_1952

25. Urate,Nadh:Oxygen Oxidoreductase (5-Hydroxyisourate Forming), EC 1.14.13.113
   Urate + NADH + O2 + H+ -> 5-Hydroxyisourate + H2O + NAD  (cytosol)
   Genes: kgy:EHF36_08190

26. APS:ATP adenylyltransferase, EC 2.7.7.53
   ATP + APS -> AppppA + Sulfate + H+  (cytosol)
   Genes: mmal:CKJ54_13250

27. Bis(5'-Nucleosyl)-Tetraphosphatase (Symmetrical), EC 3.6.1.41
   H2O + AppppA <-> 2 ADP  (cytosol)
   Genes: asw:CVS48_18750

28. ADP:ATP adenylyltransferase, EC 2.7.7.53
   ATP + ADP -> Phosphate + H+ + AppppA  (cytosol)
   Genes: mmal:CKJ54_13250

29. Deoxyguanosine:orthophosphate ribosyltransferase, EC 2.4.2.1, 2.4.2.4
   Guanine + deoxyribose-1-phosphate -> Deoxyguanosine + Phosphate  (cytosol)
   Genes: lmt:LMRG_01003 or lmo:lmo1953

30. dGTP triphosphohydrolase, EC 3.1.5.1
   H2O + dGTP <-> Triphosphate + Deoxyguanosine + H+  (cytosol)
   Genes: lmo:lmo2657

31. 5'-Nucleotidase, EC 3.1.3.5
   H2O + AMP -> Phosphate + Adenosine  (cytosol)
   Genes: pbut:DTO10_09525 or bih:BIP78_1623 or lmod:LMON_0129 or pdh:B9T62_01610

32. Purine Nucleoside Phosphorylase, EC 2.4.2.1
   Adenosine + Phosphate <-> Adenine + Ribose 1-phosphate  (cytosol)
   Genes: lmt:LMRG_01003 or lmo:lmo1953

33. Deoxyadenosine:orthophosphate ribosyltransferase, EC 2.4.2.1
   Adenine + deoxyribose-1-phosphate -> Deoxyadenosine + Phosphate  (cytosol)
   Genes: lmt:LMRG_01003 or lmo:lmo1953

34. ATP:deoxyadenosine 5'-phosphotransferase, EC 2.7.1.76
   ATP + Deoxyadenosine <-> ADP + H+ + dAMP  (cytosol)
   Genes: ldl:LBU_1779

35. 2'-Deoxyadenosine 5'-monophosphate phosphohydrolase, EC 3.1.3.5
   dAMP + H2O -> Phosphate + Deoxyadenosine  (cytosol)
   Genes: pbut:DTO10_09525 or bih:BIP78_1623 or lmod:LMON_0129 or prq:CYG50_02685 or pdh:B9T62_01610

36. Atp:Damp Phosphotransferase, EC 2.7.4.11, 2.7.4.3
   ATP + H+ + dAMP <-> ADP + dADP  (cytosol)
   Genes: lmo:lmo2611

37. 2'-Deoxyadenosine 5'-diphosphate:oxidized-thioredoxin, EC 1.17.4.1
   ADP + trdrd <-> H2O + dADP + trdox  (cytosol)
   Genes: lmo:lmo2154 or naa:Nps_03390 or lmo:lmo2155

38. dATP:pyruvate 2-O-phosphotransferase, EC 2.7.1.40
   Phosphoenolpyruvate + H+ + dADP <-> Pyruvate + dATP  (cytosol)
   Genes: lmo:lmo1570

39. GTP:pyruvate 2-O-phosphotransferase, EC 2.7.1.40
   GDP + Phosphoenolpyruvate + H+ <-> Pyruvate + GTP  (cytosol)
   Genes: lmo:lmo1570

40. dATP:pyruvate O2-phosphotransferase, EC 2.7.1.40
   Phosphoenolpyruvate + H+ + dGDP <-> Pyruvate + dGTP  (cytosol)
   Genes: lmo:lmo1570

41. 2'-Deoxyguanosine 5'-triphosphate diphosphohydrolase, EC 3.6.1.-, 3.6.1.19
   H2O + dGTP -> PPi + 2 H+ + dGMP  (cytosol)
   Genes: gct:GC56T3_0826 or lmt:LMRG_00685 or ntr:B0W44_04475

42. Dgmp Phosphotransferase, EC 2.7.4.12, 2.7.4.8
   dGMP + ATP + H+ <-> dGDP + ADP  (cytosol)
   Genes: lmo:lmo1827

43. 2'-Deoxyguanosine 5'-diphosphate:oxidized-thioredoxin, EC 1.17.4.1
   GDP + trdrd <-> H2O + dGDP + trdox  (cytosol)
   Genes: lmo:lmo2154 or naa:Nps_03390 or lmo:lmo2155

44. Dgdp Phosphotransferase, EC 2.7.4.6
   ATP + dGDP <-> ADP + dGTP  (cytosol)
   Genes: lmt:LMRG_01076

45. 2'-Deoxyguanosine 5'-monophosphate phosphohydrolase, EC 3.1.3.5
   H2O + dGMP -> Phosphate + Deoxyguanosine  (cytosol)
   Genes: pbut:DTO10_09525 or bih:BIP78_1623 or lmod:LMON_0129 or prq:CYG50_02685 or pdh:B9T62_01610

46. Dadp Phosphotransferase, EC 2.7.4.6
   ATP + dADP <-> ADP + dATP  (cytosol)
   Genes: lmt:LMRG_01076

47. Adenine aminohydrolase, EC 3.5.4.2
   H2O + H+ + Adenine <-> NH3 + HYXN  (cytosol)
   Genes: lmoc:LMOSLCC5850_1804

48. Inosine:Phosphate Alpha-D-Ribosyltransferase, EC 2.4.2.1, 2.4.2.15
   HYXN + Ribose 1-phosphate -> Inosine + Phosphate  (cytosol)
   Genes: lmt:LMRG_01003 or lmo:lmo1953

49. Deoxyinosine:orthophosphate ribosyltransferase, EC 2.4.2.1, 2.4.2.4
   HYXN + deoxyribose-1-phosphate -> Deoxyinosine + Phosphate  (cytosol)
   Genes: lmt:LMRG_01003 or lmo:lmo1953

50. Hypoxanthine Phosphoribosyltransferase, EC 2.4.2.8
   PRPP + HYXN -> PPi + H+ + IMP  (cytosol)
   Genes: lmt:LMRG_02641

51. ADENPRIBOSYLTRAN-RXN, EC 2.4.2.7, 2.4.2.8
   PRPP + Adenine -> PPi + AMP + H+  (cytosol)
   Genes: lmo:lmo1524 or syf:Synpcc7942_2454

52. Xanthosine:Orthophosphate Ribosyltransferase, EC 2.4.2.-, 2.4.2.1
   XAN + Ribose 1-phosphate -> Xanthosine + Phosphate  (cytosol)
   Genes: lmt:LMRG_01003 or lmo:lmo1953

53. Purine Nucleoside Phosphorylase, EC 2.4.2.1, 2.4.2.15
   Guanine + Ribose 1-phosphate -> Guanosine + Phosphate  (cytosol)
   Genes: lmt:LMRG_01003 or lmo:lmo1953

54. Adenylokinase, EC 2.7.4.3
   ATP + AMP + H+ <-> 2 ADP  (cytosol)
   Genes: lmo:lmo2611

55. XTP pyrophosphohydrolase, EC 3.6.1.-, 3.6.1.19, 3.6.1.66
   XTP + H2O -> PPi + 2 H+ + XMP  (cytosol)
   Genes: gct:GC56T3_0826 or lmt:LMRG_00685 or ntr:B0W44_04475

56. GTP diphosphohydrolase (diphosphate-forming), EC 3.6.1.19, 3.6.1.8
   H2O + GTP -> PPi + 2 H+ + GMP  (cytosol)
   Genes: gct:GC56T3_0826 or lmt:LMRG_00685 or ntr:B0W44_04475

57. Gtp Diphosphokinase, EC 2.7.6.5
   ATP + GTP <-> Guanosine 5'-triphosphate,3'-diphosphate + AMP + 2 H+  (cytosol)
   Genes: lmt:LMRG_02795 or lmo:lmo1523 or lmo:lmo0967

58. Guanosine-5'-Triphosphate,3'-Diphosphate Pyrophosphatase, EC 3.6.1.11, 3.6.1.40
   H2O + Guanosine 5'-triphosphate,3'-diphosphate -> Phosphate + H+ + Guanosine 3',5'-bis(diphosphate)  (cytosol)
   Genes: tav:G4V39_10830

59. Guanosine-3',5'-bis(diphosphate) 3'-pyrophosphohydrolase, EC 3.1.7.2
   Guanosine 3',5'-bis(diphosphate) + H2O -> PPi + GDP  (cytosol)
   Genes: bmd:BMD_2402 or lmo:lmo1523

60. Xmp:Pyrophosphate Phosphoribosyltransferase, EC 2.4.2.22, 2.4.2.8
   PRPP + XAN -> PPi + H+ + XMP  (cytosol)
   Genes: lmt:LMRG_01032 or esg:EsVE80_15250 or lmt:LMRG_02641

61. Diphosphate 5-Phospho-Alpha-D-Ribosyltransferase, EC 2.4.2.22, 2.4.2.7, 2.4.2.8
   PRPP + Guanine -> PPi + H+ + GMP  (cytosol)
   Genes: lmt:LMRG_01032 or esg:EsVE80_15250 or lmo:lmo1524 or syf:Synpcc7942_2454 or lmt:LMRG_02641

62. ATP:IDP phosphotransferase, EC 2.7.4.6
   ATP + IDP <-> ADP + ITP  (cytosol)
   Genes: lmt:LMRG_01076

63. Inosine 5'-triphosphate pyrophosphohydrolase, EC 3.6.1.-, 3.6.1.19, 3.6.1.8
   H2O + ITP -> PPi + 2 H+ + IMP  (cytosol)
   Genes: gct:GC56T3_0826 or lmt:LMRG_00685 or ntr:B0W44_04475

64. ATP:ADP phosphatransferase
   ->
   Genes: lmt:LMRG_01076 Closed in the default model.

65. Gdp Phosphotransferase, EC 2.7.4.6
   ATP + GDP <-> ADP + GTP  (cytosol)
   Genes: lmt:LMRG_01076

66. Atp:Didp Phosphotransferase, EC 2.7.4.6
   dIDP + ATP <-> dITP + ADP  (cytosol)
   Genes: lmt:LMRG_01076

67. 2'-Deoxyinosine-5'-triphosphate pyrophosphohydrolase, EC 3.6.1.-, 3.6.1.19
   dITP + H2O -> dIMP + PPi + 2 H+  (cytosol)
   Genes: gct:GC56T3_0826 or lmt:LMRG_00685 or ntr:B0W44_04475

68. Allantoate deiminase, EC 3.5.3.9
   Allantoate + H2O + 2 H+ <-> Ureidoglycine + CO2 + NH3  (cytosol)
   Genes: lmt:LMRG_00219

69. 5-carboxyamino-1-(5-phospho-D-ribosyl)imidazole carboxymutase, EC 5.4.99.18
   5'-Phosphoribosyl-4-carboxy-5-aminoimidazole -> H+ + 5-phosphoribosyl-5-carboxyaminoimidazole  (cytosol)
   Genes: lmo:lmo1775

70. Bis(5'-Adenosyl)-Triphosphatase, EC 3.6.1.29
   ApppA + H2O -> ADP + AMP + H+  (cytosol)
   Genes: kdi:Krodi_0287

71. 1-(5'-Phosphoribosyl)-5-Amino-4-Imidazolecarboxamide:Pyrophosphate Phosphoribosyltransferase, EC 2.4.2.7
   5-Amino-4-imidazolecarboxyamide + PRPP -> AICAR + PPi + H+  (cytosol)
   Genes: lmo:lmo1524 or syf:Synpcc7942_2454

72. Glutamine Ribosylpyrophosphate 5-Phosphate Amidotransferase, EC 2.4.2.14
   H2O + L-Glutamine + PRPP -> PPi + L-Glutamate + H+ + 5-Phosphoribosylamine  (cytosol)
   Genes: lmn:LM5578_1968

73. Phosphoribosylglycinamide Synthetase, EC 6.3.4.13
   5-Phosphoribosylamine + ATP + Glycine -> GAR + ADP + Phosphate + H+  (cytosol)
   Genes: lmt:LMRG_02507

74. ATP:carbamate phosphotransferase, EC 2.7.2.2
   ADP + 2 H+ + Carbamoylphosphate -> ATP + CO2 + NH3  (cytosol)
   Genes: lmo:lmo0039

Subsystem: Purine metabolism